phospholipid biosynthesis CL(15:0cyclo/17:0cycw7c/17:0cycw7c/14:0) (PW001149)

Organism: Escherichia coli K-12 MG1655
Source: ECMDB

Proteins
1-acyl-sn-glycerol-3-phosphate acyltransferase (plsC, b3018, P26647); Acyl carrier protein (acpP, b1094, P0A6A8); CDP-diacylglycerol--glycerol-3-phosphate 3-phosphatidyltransferase (pgsA, b1912, P0ABF8); CDP-diacylglycerol--serine O-phosphatidyltransferase (pssA, b2585, P23830); Cardiolipin synthase C (clsC, b1046, P75919); Glycerol-3-phosphate acyltransferase (plsB, b4041, P0A7A7); Glycerol-3-phosphate dehydrogenase [NAD(P)+] (gpsA, b3608, P0A6S7); Phosphatidate cytidylyltransferase (cdsA, b0175, P0ABG1); Phosphatidylglycerophosphatase A (pgpA, b0418, P18200); Phosphatidylglycerophosphatase B (pgpB, b1278, P0A924); Phosphatidylserine decarboxylase proenzyme (psd, b4160, P0A8K1)

Metabolites
CDP-DG(17:0cycw7c/14:0); CDP-DG(19:1(9Z)/18:1(9Z)); CL(15:0cyclo/17:0cycw7c/17:0cycw7c/14:0); Carbon dioxide; Coenzyme A; Cytidine monophosphate; Cytidine triphosphate; DG(17:0cycw7c/14:0/0:0); DG(19:1(9Z)/18:1(9Z)/0:0); Dihydroxyacetone phosphate; Ethanolamine; Glycerol 3-phosphate; Hydrogen ion; L-Serine; LPA(18:1(9Z)/0:0); NADP; NADPH; Octadecenoyl-CoA (N-C18:1CoA); PE(15:0/17:0cycw7c); PG(15:0/17:0cycw7c); PGP(16:0/16:0); PGP(18:1(9Z)/18:1(9Z)); PS(17:0/16:0); PS(19:iso/18:1(9Z)); Phosphate; Pyrophosphate; Stearoyl-CoA; Water

Reactions of these enzymes among the pathway's metabolites
1. Dihydroxyacetone phosphate + Hydrogen Ion + NADPH => NADP + Glycerol 3-phosphate; enzyme: Glycerol-3-phosphate dehydrogenase [NAD(P)+] (gpsA)
2. DG(19:1(9Z)/18:1(9Z)/0:0) + Hydrogen Ion + Cytidine triphosphate => Pyrophosphate + CDP-DG(19:1(9Z)/18:1(9Z)); enzyme: Phosphatidate cytidylyltransferase (cdsA)
3. CDP-DG(19:1(9Z)/18:1(9Z)) + Glycerol 3-phosphate => Hydrogen Ion + Cytidine monophosphate + PGP(18:1(9Z)/18:1(9Z)); enzyme: CDP-diacylglycerol--glycerol-3-phosphate 3-phosphatidyltransferase (pgsA)
4. CDP-DG(19:1(9Z)/18:1(9Z)) + Glycerol 3-phosphate => PGP(16:0/16:0) + Cytidine monophosphate + Hydrogen Ion; enzyme: CDP-diacylglycerol--glycerol-3-phosphate 3-phosphatidyltransferase (pgsA)
5. CDP-DG(19:1(9Z)/18:1(9Z)) + L-Serine => PS(17:0/16:0) + Cytidine monophosphate + Hydrogen Ion; enzyme: CDP-diacylglycerol--serine O-phosphatidyltransferase (pssA)